One subsystem of MEint6647_SEED_model (celawson87/reverseEcology), a genome-scale metabolic model of an organism or community that the file does not name: 10 reactions and 7 genes.
The model file names no subsystems; reactions are grouped by the subsystem or pathway that their identifiers have in BiGG, VMH, KEGG or MetaCyc, so a group may be only a fragment of its pathway.

reaction | equation | compartment | EC | gene rule | PMID
Isocitrate:NADP+ oxidoreductase (decarboxylating) | NADP + Isocitrate <-> H+ + Oxalosuccinate + NADPH | cytosol_0 | 1.1.1.42 | MEint6647_CDS_1736 | -
Oxalosuccinate:NADP+ oxidoreductase (decarboxylating) | H+ + Oxalosuccinate -> CO2 + 2-Oxoglutarate | cytosol_0 | 1.1.1.42 | MEint6647_CDS_1736 | -
2-Oxoglutarate:Thiamin diphosphate 2-oxidoreductase(decarboxylating | H+ + 2-Oxoglutarate + TPP -> 3-Carboxy-1-hydroxypropyl-ThPP + CO2 | cytosol_0 | 1.2.4.2 | MEint6647_CDS_1030 | -
3-Carboxy-1-hydroxypropyl-ThPP:lipoamde | Lipoamide + 3-Carboxy-1-hydroxypropyl-ThPP <-> S-Succinyldihydrolipoamide + TPP | cytosol_0 | 1.2.4.2 | MEint6647_CDS_1030 | -
(S)-malate:NAD+ oxidoreductase | L-Malate + NAD <-> H+ + Oxaloacetate + NADH | cytosol_0 | 1.1.1.37 | MEint6647_CDS_1737 | -
Citrate oxaloacetate-lyase ((pro-3S)-CH2COO- -> acetyl-CoA) | Oxaloacetate + H2O + Acetyl-CoA -> Citrate + H+ + CoA | cytosol_0 | 2.3.3.1 | MEint6647_CDS_1620 | -
citrate hydro-lyase | Citrate <-> cis-Aconitate + H2O | cytosol_0 | 4.2.1.3 | unknown gene and MEint6647_CDS_1417 | -
isocitrate hydro-lyase | Isocitrate <-> cis-Aconitate + H2O | cytosol_0 | 4.2.1.3 | unknown gene and MEint6647_CDS_1417 | -
(S)-Malate hydro-lyase | L-Malate <-> H2O + Fumarate | cytosol_0 | 4.2.1.2 | MEint6647_CDS_1378 | -
Succinate:CoA ligase (ADP-forming) | Succinate + ATP + CoA <-> Succinyl-CoA + Phosphate + ADP | cytosol_0 | 6.2.1.4 | unknown gene and MEint6647_CDS_1124 | -

Genes: MEint6647_CDS_1736, MEint6647_CDS_1737, MEint6647_CDS_1417, MEint6647_CDS_1030, MEint6647_CDS_1378, MEint6647_CDS_1620, MEint6647_CDS_1124

Subsystem: Citrate cycle (TCA cycle)